One subsystem of The Consensus Genome-Scale Metabolic Model of Yeast (hongzhonglu/digital_cell_course), a genome-scale metabolic model of Saccharomyces cerevisiae S288C: 6 reactions.

1. H2O transport, cytoplasm-Golgi membrane
   H2O [cytoplasm] <-> H2O [Golgi membrane]
   MetaNetX MNXR98641

2. phosphate transport, cytoplasm-Golgi membrane
   phosphate [cytoplasm] <-> phosphate [Golgi membrane]
   MetaNetX MNXR102871

3. H+ transport, cytoplasm-Golgi membrane
   H+ [cytoplasm] <-> H+ [Golgi membrane]
   MetaNetX MNXR100765

4. carbon dioxide transport, cytoplasm-Golgi membrane
   carbon dioxide [cytoplasm] <-> carbon dioxide [Golgi membrane]
   MetaNetX MNXR96810

5. ATP transport, cytoplasm-Golgi membrane
   ATP [cytoplasm] <-> ATP [Golgi membrane]
   MetaNetX MNXR96140

6. ADP transport, cytoplasm-Golgi membrane
   ADP [cytoplasm] <-> ADP [Golgi membrane]
   MetaNetX MNXR95484

Subsystem: Transport [c, gm]